One subsystem of Frondihabitans sp. Leaf304 (dtriadis/ModelSEEDpy), a genome-scale metabolic model of Frondihabitans sp. Leaf304: 23 reactions and 22 genes.
The model file names no subsystems; reactions are grouped by the subsystem or pathway that their identifiers have in BiGG, VMH, KEGG or MetaCyc, so a group may be only a fragment of its pathway.

reaction | equation | compartment | EC | gene rule | PMID
UTP:D-Tagatose 6-phosphate 1-phosphotransferase | UTP + D-Tagatose 6-phosphate -> UDP + H+ + D-Tagatose 1,6-biphosphate | cytosol | 2.7.1.11 | ASF54_RS14055 | -
ATP:D-tagatose-6-phosphate 1-phosphotransferase | ATP + D-Tagatose 6-phosphate <-> ADP + H+ + D-Tagatose 1,6-biphosphate | cytosol | 2.7.1.11, 2.7.1.144, 2.7.1.56 | ASF54_RS14055 | -
ITP:D-Tagatose 6-phosphate 1-phosphotransferase | ITP + D-Tagatose 6-phosphate <-> H+ + IDP + D-Tagatose 1,6-biphosphate | cytosol | 2.7.1.11 | ASF54_RS14055 | -
D-tagatose 1,6-bisphosphate D-glyceraldehyde-3-phosphate-lyase (glycerone-phosphate-forming) | D-Tagatose 1,6-biphosphate <-> Glycerone-phosphate + Glyceraldehyde3-phosphate | cytosol | 4.1.2.40 | ASF54_RS07485 or ASF54_RS07725 | -
3-O-alpha-D-Galactosyl-1D-myo-inositol galactohydrolase | H2O + Galactinol <-> Galactose + L-Inositol | cytosol | 3.2.1.22 | ASF54_RS00420 or ASF54_RS07730 | -
Epimelibiose galactohydrolase | H2O + Epimelibiose <-> Galactose + D-Mannose | cytosol | 3.2.1.22 | ASF54_RS00420 or ASF54_RS07730 | -
melibiose galactohydrolase | H2O + Melibiose <-> D-Glucose + Galactose | cytosol | 3.2.1.22 | ASF54_RS00420 or ASF54_RS07730 | -
Galactosylglycerol galactohydrolase | H2O + Galactosylglycerol <-> Glycerol + Galactose | cytosol | 3.2.1.22 | ASF54_RS00420 or ASF54_RS07730 | -
ATP:D-galactose 1-phosphotransferase | ATP + Galactose -> ADP + H+ + D-Galactose 1-phosphate | cytosol | 2.7.1.6 | ASF54_RS15685 | -
UTP:alpha-D-galactose-1-phosphate uridylyltransferase | UTP + D-Galactose 1-phosphate -> PPi + UDP-galactose | cytosol | 2.7.7.10 | ASF54_RS15690 | -
UDPglucose 4-epimerase | UDP-glucose <-> UDP-galactose | cytosol | 5.1.3.2 | ASF54_RS02405 or ASF54_RS04735 or ASF54_RS12685 or ASF54_RS15610 | -
UDPglucose:alpha-D-galactose-1-phosphate uridylyltransferase | UDP-glucose + D-Galactose 1-phosphate <-> UDP-galactose + Glucose-1-phosphate | cytosol | 2.7.7.12 | ASF54_RS15690 | -
ATP:D-galactose 1-phosphotransferase | ATP + alpha-D-Galactose <-> ADP + H+ + D-Galactose 1-phosphate | cytosol | 2.7.1.6 | ASF54_RS15685 | -
Melibiitol galactohydrolase | H2O + Melibiitol <-> Galactose + Sorbitol | cytosol | 3.2.1.22 | ASF54_RS00420 or ASF54_RS07730 | -
Lactose galactohydrolase | H2O + LACT <-> Galactose + ALPHA-D-GLUCOSE | cytosol | 3.2.1.108, 3.2.1.23 | ASF54_RS06990 or ASF54_RS07125 or ASF54_RS07385 or ASF54_RS07910 or ASF54_RS09250 or ASF54_RS10095 or ASF54_RS12840 | -
CTP:D-Tagatose 6-phosphate 1-phosphotransferase | CTP + D-Tagatose 6-phosphate -> H+ + CDP + D-Tagatose 1,6-biphosphate | cytosol | 2.7.1.11 | ASF54_RS14055 | -
Stachyose fructohydrolase | H2O + Stachyose <-> D-Fructose + Manninotriose | cytosol | 3.2.1.26 | ASF54_RS07350 or ASF54_RS13145 | -
rxn03838 | H2O + Manninotriose -> Galactose + Melibiose | cytosol | 3.2.1.22 | ASF54_RS00420 or ASF54_RS07730 | -
N-Acetyl-D-galactosamine 6-phosphate amidohydrolase | H2O + N-Acetyl-D-galactosamine 6-phosphate <-> Acetate + D-Galactosamine 6-phosphate | cytosol | 3.5.1.25 | ASF54_RS07580 or ASF54_RS10820 | -
a-galactosidase (stachyose) | H2O + Stachyose -> Galactose + Melitose | cytosol | 3.2.1.22 | ASF54_RS00420 or ASF54_RS07730 | -
Raffinose galactohydrolase | H2O + Melitose -> Sucrose + Galactose | cytosol | 3.2.1.22 | ASF54_RS00420 or ASF54_RS07730 | -
sucrose glucohydrolase | H2O + Sucrose -> D-Glucose + D-Fructose | cytosol | 3.2.1.10, 3.2.1.20, 3.2.1.48 | ASF54_RS07350 or ASF54_RS13145 | -
Raffinose fructohydrolase | H2O + Melitose -> D-Fructose + Melibiose | cytosol | 3.2.1.26 | ASF54_RS07350 or ASF54_RS13145 | -

Genes: ASF54_RS14055, ASF54_RS00420, ASF54_RS07730, ASF54_RS07350, ASF54_RS13145, ASF54_RS02405, ASF54_RS04735, ASF54_RS12685, ASF54_RS15610, ASF54_RS07485, ASF54_RS07725, ASF54_RS15690, ASF54_RS07580, ASF54_RS10820, ASF54_RS15685, ASF54_RS06990, ASF54_RS07125, ASF54_RS07385, ASF54_RS07910, ASF54_RS09250, ASF54_RS10095, ASF54_RS12840

Subsystem: Galactose metabolism